ethylene biosynthesis II (microbes) in Hyphomicrobium nitrativorans
Subsystem of Hyphomicrobium-nitrativorans (paromita98/RECONSTRUCTION-OF-GENOME-SCALE-METABOLIC-MODEL), a genome-scale metabolic model of Hyphomicrobium nitrativorans. It holds 7 reactions and 2 genes.

1. L-Glutamate 5-semialdehyde:NAD+ oxidoreductase, EC 1.2.1.88, 1.5.1.12
   H2O + NAD + L-Glutamate5-semialdehyde -> 2 H+ + NADH + L-Glutamate  (cytosol)
   Genes: NC_022997_1_1481148_1479730 or NC_022997_1_3136307_3133275

2. L-glutamate 5-semialdehyde dehydratase (spontaneous)
   L-Glutamate5-semialdehyde -> H+ + H2O + 1-Pyrroline-5-carboxylate  (cytosol)

3. (S)-1-pyrroline-5-carboxylate:NAD+ oxidoreductase, EC 1.2.1.88, 1.5.1.12
   2 H2O + NAD + 1-Pyrroline-5-carboxylate -> H+ + NADH + L-Glutamate  (cytosol)
   Genes: NC_022997_1_1481148_1479730 or NC_022997_1_3136307_3133275

4. (S)-1-pyrroline-5-carboxylate:NADP+ oxidoreductase, EC 1.2.1.88, 1.5.1.12
   2 H2O + NADP + 1-Pyrroline-5-carboxylate -> H+ + L-Glutamate + NADPH  (cytosol)
   Genes: NC_022997_1_1481148_1479730 or NC_022997_1_3136307_3133275

5. L-1-Pyrroline-3-hydroxy-5-carboxylate:NAD+ oxidoreductase, EC 1.2.1.88, 1.5.1.12
   2 H2O + NAD + 3-Hydroxy-L-1-pyrroline-5-carboxylate <-> H+ + NADH + 4-Hydroxy-L-glutamate  (cytosol)
   Genes: NC_022997_1_1481148_1479730 or NC_022997_1_3136307_3133275

6. L-1-Pyrroline-3-hydroxy-5-carboxylate:NADP+ oxidoreductase, EC 1.2.1.88, 1.5.1.12
   2 H2O + NADP + 3-Hydroxy-L-1-pyrroline-5-carboxylate <-> H+ + NADPH + 4-Hydroxy-L-glutamate  (cytosol)
   Genes: NC_022997_1_1481148_1479730 or NC_022997_1_3136307_3133275

7. L-erythro-4-Hydroxyglutamate:NAD+ oxidoreductase, EC 1.5.5.2
   2 H+ + NADH + 4-Hydroxy-L-glutamate <-> H2O + NAD + L-4-Hydroxyglutamatesemialdehyde  (cytosol)
   Genes: NC_022997_1_1481148_1479730 or NC_022997_1_3136307_3133275

Genes: NC_022997_1_1481148_1479730, NC_022997_1_3136307_3133275